Glycerolipid metabolism in Saccharomyces cerevisiae S288C (part 2 of 2)
Subsystem of The Consensus Genome-Scale Metabolic Model of Yeast (hongzhonglu/digital_cell_course), a genome-scale metabolic model of Saccharomyces cerevisiae S288C. It holds 189 reactions and 24 genes.

reaction | equation | compartment | EC | gene rule | PMID
diacylglycerol acyltransferase (1-16:0, 2-16:1, 3-18:1), lipid particle | oleoyl-CoA + diglyceride (1-16:0, 2-16:1) → coenzyme A + triglyceride (1-16:0, 2-16:1, 3-18:1) | lipid particle | 2.3.1.20, 2.3.1.22 | DGA1 | 22345606
TAG lipase (1-16:0, 2-16:1, 3-18:1), lipid particle | triglyceride (1-16:0, 2-16:1, 3-18:1) + H2O → H+ + oleate + diglyceride (1-16:0, 2-16:1) | lipid particle | 3.1.1.-, 3.1.1.3 | LDH1 or TGL4 or TGL3 or TGL5 | 22345606
DAG lipase (1-16:0, 2-16:1), lipid particle | diglyceride (1-16:0, 2-16:1) + H2O → H+ + palmitoleate + 1-monoglyceride (16:0) | lipid particle | 3.1.1.3 | TGL3 | 22345606
diacylglycerol acyltransferase (1-16:0, 2-18:1, 3-16:0), lipid particle | palmitoyl-CoA + diglyceride (1-16:0, 2-18:1) → coenzyme A + triglyceride (1-16:0, 2-18:1, 3-16:0) | lipid particle | 2.3.1.20, 2.3.1.22 | DGA1 | 22345606
TAG lipase (1-16:0, 2-18:1, 3-16:0), lipid particle | triglyceride (1-16:0, 2-18:1, 3-16:0) + H2O → H+ + palmitate + diglyceride (1-16:0, 2-18:1) | lipid particle | 3.1.1.-, 3.1.1.3 | LDH1 or TGL4 or TGL3 or TGL5 | 22345606
diacylglycerol acyltransferase (1-16:0, 2-18:1, 3-16:1), lipid particle | palmitoleoyl-CoA(4-) + diglyceride (1-16:0, 2-18:1) → coenzyme A + triglyceride (1-16:0, 2-18:1, 3-16:1) | lipid particle | 2.3.1.20, 2.3.1.22 | DGA1 | 22345606
TAG lipase (1-16:0, 2-18:1, 3-16:1), lipid particle | triglyceride (1-16:0, 2-18:1, 3-16:1) + H2O → H+ + palmitoleate + diglyceride (1-16:0, 2-18:1) | lipid particle | 3.1.1.-, 3.1.1.3 | LDH1 or TGL4 or TGL3 or TGL5 | 22345606
diacylglycerol acyltransferase (1-16:0, 2-18:1, 3-18:0), lipid particle | stearoyl-CoA + diglyceride (1-16:0, 2-18:1) → coenzyme A + triglyceride (1-16:0, 2-18:1, 3-18:0) | lipid particle | 2.3.1.20, 2.3.1.22 | DGA1 | 22345606
TAG lipase (1-16:0, 2-18:1, 3-18:0), lipid particle | triglyceride (1-16:0, 2-18:1, 3-18:0) + H2O → H+ + stearate + diglyceride (1-16:0, 2-18:1) | lipid particle | 3.1.1.-, 3.1.1.3 | LDH1 or TGL4 or TGL3 or TGL5 | 22345606
diacylglycerol acyltransferase (1-16:0, 2-18:1, 3-18:1), lipid particle | oleoyl-CoA + diglyceride (1-16:0, 2-18:1) → coenzyme A + triglyceride (1-16:0, 2-18:1, 3-18:1) | lipid particle | 2.3.1.20, 2.3.1.22 | DGA1 | 22345606
TAG lipase (1-16:0, 2-18:1, 3-18:1), lipid particle | triglyceride (1-16:0, 2-18:1, 3-18:1) + H2O → H+ + oleate + diglyceride (1-16:0, 2-18:1) | lipid particle | 3.1.1.-, 3.1.1.3 | LDH1 or TGL4 or TGL3 or TGL5 | 22345606
DAG lipase (1-16:0, 2-18:1), lipid particle | diglyceride (1-16:0, 2-18:1) + H2O → H+ + oleate + 1-monoglyceride (16:0) | lipid particle | 3.1.1.3 | TGL3 | 22345606
diacylglycerol acyltransferase (1-16:1, 2-16:1, 3-16:0), lipid particle | palmitoyl-CoA + diglyceride (1-16:1, 2-16:1) → coenzyme A + triglyceride (1-16:1, 2-16:1, 3-16:0) | lipid particle | 2.3.1.20, 2.3.1.22 | DGA1 | 22345606
TAG lipase (1-16:1, 2-16:1, 3-16:0), lipid particle | triglyceride (1-16:1, 2-16:1, 3-16:0) + H2O → H+ + palmitate + diglyceride (1-16:1, 2-16:1) | lipid particle | 3.1.1.-, 3.1.1.3 | LDH1 or TGL4 or TGL3 or TGL5 | 22345606
diacylglycerol acyltransferase (1-16:1, 2-16:1, 3-16:1), lipid particle | palmitoleoyl-CoA(4-) + diglyceride (1-16:1, 2-16:1) → coenzyme A + triglyceride (1-16:1, 2-16:1, 3-16:1) | lipid particle | 2.3.1.20, 2.3.1.22 | DGA1 | 22345606
TAG lipase (1-16:1, 2-16:1, 3-16:1), lipid particle | triglyceride (1-16:1, 2-16:1, 3-16:1) + H2O → H+ + palmitoleate + diglyceride (1-16:1, 2-16:1) | lipid particle | 3.1.1.-, 3.1.1.3 | LDH1 or TGL4 or TGL3 or TGL5 | 22345606
diacylglycerol acyltransferase (1-16:1, 2-16:1, 3-18:0), lipid particle | stearoyl-CoA + diglyceride (1-16:1, 2-16:1) → coenzyme A + triglyceride (1-16:1, 2-16:1, 3-18:0) | lipid particle | 2.3.1.20, 2.3.1.22 | DGA1 | 22345606
TAG lipase (1-16:1, 2-16:1, 3-18:0), lipid particle | triglyceride (1-16:1, 2-16:1, 3-18:0) + H2O → H+ + stearate + diglyceride (1-16:1, 2-16:1) | lipid particle | 3.1.1.-, 3.1.1.3 | LDH1 or TGL4 or TGL3 or TGL5 | 22345606
diacylglycerol acyltransferase (1-16:1, 2-16:1, 3-18:1), lipid particle | oleoyl-CoA + diglyceride (1-16:1, 2-16:1) → coenzyme A + triglyceride (1-16:1, 2-16:1, 3-18:1) | lipid particle | 2.3.1.20, 2.3.1.22 | DGA1 | 22345606
TAG lipase (1-16:1, 2-16:1, 3-18:1), lipid particle | triglyceride (1-16:1, 2-16:1, 3-18:1) + H2O → H+ + oleate + diglyceride (1-16:1, 2-16:1) | lipid particle | 3.1.1.-, 3.1.1.3 | LDH1 or TGL4 or TGL3 or TGL5 | 22345606
DAG lipase (1-16:1, 2-16:1), lipid particle | diglyceride (1-16:1, 2-16:1) + H2O → H+ + palmitoleate + 1-monoglyceride (16:1) | lipid particle | 3.1.1.3 | ATG15 or TGL3 | 22345606
diacylglycerol acyltransferase (1-16:1, 2-18:1, 3-16:0), lipid particle | palmitoyl-CoA + diglyceride (1-16:1, 2-18:1) → coenzyme A + triglyceride (1-16:1, 2-18:1, 3-16:0) | lipid particle | 2.3.1.20, 2.3.1.22 | DGA1 | 22345606
TAG lipase (1-16:1, 2-18:1, 3-16:0), lipid particle | triglyceride (1-16:1, 2-18:1, 3-16:0) + H2O → H+ + palmitate + diglyceride (1-16:1, 2-18:1) | lipid particle | 3.1.1.-, 3.1.1.3 | LDH1 or TGL4 or TGL3 or TGL5 | 22345606
diacylglycerol acyltransferase (1-16:1, 2-18:1, 3-16:1), lipid particle | palmitoleoyl-CoA(4-) + diglyceride (1-16:1, 2-18:1) → coenzyme A + triglyceride (1-16:1, 2-18:1, 3-16:1) | lipid particle | 2.3.1.20, 2.3.1.22 | DGA1 | 22345606
TAG lipase (1-16:1, 2-18:1, 3-16:1), lipid particle | triglyceride (1-16:1, 2-18:1, 3-16:1) + H2O → H+ + palmitoleate + diglyceride (1-16:1, 2-18:1) | lipid particle | 3.1.1.-, 3.1.1.3 | LDH1 or TGL4 or TGL3 or TGL5 | 22345606
diacylglycerol acyltransferase (1-16:1, 2-18:1, 3-18:0), lipid particle | stearoyl-CoA + diglyceride (1-16:1, 2-18:1) → coenzyme A + triglyceride (1-16:1, 2-18:1, 3-18:0) | lipid particle | 2.3.1.20, 2.3.1.22 | DGA1 | 22345606
TAG lipase (1-16:1, 2-18:1, 3-18:0), lipid particle | triglyceride (1-16:1, 2-18:1, 3-18:0) + H2O → H+ + stearate + diglyceride (1-16:1, 2-18:1) | lipid particle | 3.1.1.-, 3.1.1.3 | LDH1 or TGL4 or TGL3 or TGL5 | 22345606
diacylglycerol acyltransferase (1-16:1, 2-18:1, 3-18:1), lipid particle | oleoyl-CoA + diglyceride (1-16:1, 2-18:1) → coenzyme A + triglyceride (1-16:1, 2-18:1, 3-18:1) | lipid particle | 2.3.1.20, 2.3.1.22 | DGA1 | 22345606
TAG lipase (1-16:1, 2-18:1, 3-18:1), lipid particle | triglyceride (1-16:1, 2-18:1, 3-18:1) + H2O → H+ + oleate + diglyceride (1-16:1, 2-18:1) | lipid particle | 3.1.1.-, 3.1.1.3 | LDH1 or TGL4 or TGL3 or TGL5 | 22345606
DAG lipase (1-16:1, 2-18:1), lipid particle | diglyceride (1-16:1, 2-18:1) + H2O → H+ + oleate + 1-monoglyceride (16:1) | lipid particle | 3.1.1.3 | TGL3 | 22345606
diacylglycerol acyltransferase (1-18:0, 2-16:1, 3-16:0), lipid particle | palmitoyl-CoA + diglyceride (1-18:0, 2-16:1) → coenzyme A + triglyceride (1-18:0, 2-16:1, 3-16:0) | lipid particle | 2.3.1.20, 2.3.1.22 | DGA1 | 22345606
TAG lipase (1-18:0, 2-16:1, 3-16:0), lipid particle | triglyceride (1-18:0, 2-16:1, 3-16:0) + H2O → H+ + palmitate + diglyceride (1-18:0, 2-16:1) | lipid particle | 3.1.1.-, 3.1.1.3 | LDH1 or TGL4 or TGL3 or TGL5 | 22345606
diacylglycerol acyltransferase (1-18:0, 2-16:1, 3-16:1), lipid particle | palmitoleoyl-CoA(4-) + diglyceride (1-18:0, 2-16:1) → coenzyme A + triglyceride (1-18:0, 2-16:1, 3-16:1) | lipid particle | 2.3.1.20, 2.3.1.22 | DGA1 | 22345606
TAG lipase (1-18:0, 2-16:1, 3-16:1), lipid particle | triglyceride (1-18:0, 2-16:1, 3-16:1) + H2O → H+ + palmitoleate + diglyceride (1-18:0, 2-16:1) | lipid particle | 3.1.1.-, 3.1.1.3 | LDH1 or TGL4 or TGL3 or TGL5 | 22345606
diacylglycerol acyltransferase (1-18:0, 2-16:1, 3-18:0), lipid particle | stearoyl-CoA + diglyceride (1-18:0, 2-16:1) → coenzyme A + triglyceride (1-18:0, 2-16:1, 3-18:0) | lipid particle | 2.3.1.20, 2.3.1.22 | DGA1 | 22345606
TAG lipase (1-18:0, 2-16:1, 3-18:0), lipid particle | triglyceride (1-18:0, 2-16:1, 3-18:0) + H2O → H+ + stearate + diglyceride (1-18:0, 2-16:1) | lipid particle | 3.1.1.-, 3.1.1.3 | LDH1 or TGL4 or TGL3 or TGL5 | 22345606
diacylglycerol acyltransferase (1-18:0, 2-16:1, 3-18:1), lipid particle | oleoyl-CoA + diglyceride (1-18:0, 2-16:1) → coenzyme A + triglyceride (1-18:0, 2-16:1, 3-18:1) | lipid particle | 2.3.1.20, 2.3.1.22 | DGA1 | 22345606
TAG lipase (1-18:0, 2-16:1, 3-18:1), lipid particle | triglyceride (1-18:0, 2-16:1, 3-18:1) + H2O → H+ + oleate + diglyceride (1-18:0, 2-16:1) | lipid particle | 3.1.1.-, 3.1.1.3 | LDH1 or TGL4 or TGL3 or TGL5 | 22345606
DAG lipase (1-18:0, 2-16:1), lipid particle | diglyceride (1-18:0, 2-16:1) + H2O → H+ + palmitoleate + 1-monoglyceride (18:0) | lipid particle | 3.1.1.3 | TGL3 | 22345606
diacylglycerol acyltransferase (1-18:0, 2-18:1, 3-16:0), lipid particle | palmitoyl-CoA + diglyceride (1-18:0, 2-18:1) → coenzyme A + triglyceride (1-18:0, 2-18:1, 3-16:0) | lipid particle | 2.3.1.20, 2.3.1.22 | DGA1 | 22345606
TAG lipase (1-18:0, 2-18:1, 3-16:0), lipid particle | triglyceride (1-18:0, 2-18:1, 3-16:0) + H2O → H+ + palmitate + diglyceride (1-18:0, 2-18:1) | lipid particle | 3.1.1.-, 3.1.1.3 | LDH1 or TGL4 or TGL3 or TGL5 | 22345606
diacylglycerol acyltransferase (1-18:0, 2-18:1, 3-16:1), lipid particle | palmitoleoyl-CoA(4-) + diglyceride (1-18:0, 2-18:1) → coenzyme A + triglyceride (1-18:0, 2-18:1, 3-16:1) | lipid particle | 2.3.1.20, 2.3.1.22 | DGA1 | 22345606
TAG lipase (1-18:0, 2-18:1, 3-16:1), lipid particle | triglyceride (1-18:0, 2-18:1, 3-16:1) + H2O → H+ + palmitoleate + diglyceride (1-18:0, 2-18:1) | lipid particle | 3.1.1.-, 3.1.1.3 | LDH1 or TGL4 or TGL3 or TGL5 | 22345606
diacylglycerol acyltransferase (1-18:0, 2-18:1, 3-18:0), lipid particle | stearoyl-CoA + diglyceride (1-18:0, 2-18:1) → coenzyme A + triglyceride (1-18:0, 2-18:1, 3-18:0) | lipid particle | 2.3.1.20, 2.3.1.22 | DGA1 | 22345606
TAG lipase (1-18:0, 2-18:1, 3-18:0), lipid particle | triglyceride (1-18:0, 2-18:1, 3-18:0) + H2O → H+ + stearate + diglyceride (1-18:0, 2-18:1) | lipid particle | 3.1.1.-, 3.1.1.3 | LDH1 or TGL4 or TGL3 or TGL5 | 22345606
diacylglycerol acyltransferase (1-18:0, 2-18:1, 3-18:1), lipid particle | oleoyl-CoA + diglyceride (1-18:0, 2-18:1) → coenzyme A + triglyceride (1-18:0, 2-18:1, 3-18:1) | lipid particle | 2.3.1.20, 2.3.1.22 | DGA1 | 22345606
TAG lipase (1-18:0, 2-18:1, 3-18:1), lipid particle | triglyceride (1-18:0, 2-18:1, 3-18:1) + H2O → H+ + oleate + diglyceride (1-18:0, 2-18:1) | lipid particle | 3.1.1.-, 3.1.1.3 | LDH1 or TGL4 or TGL3 or TGL5 | 22345606
DAG lipase (1-18:0, 2-18:1), lipid particle | diglyceride (1-18:0, 2-18:1) + H2O → H+ + oleate + 1-monoglyceride (18:0) | lipid particle | 3.1.1.3 | TGL3 | 22345606
diacylglycerol acyltransferase (1-18:1, 2-16:1, 3-16:0), lipid particle | palmitoyl-CoA + diglyceride (1-18:1, 2-16:1) → coenzyme A + triglyceride (1-18:1, 2-16:1, 3-16:0) | lipid particle | 2.3.1.20, 2.3.1.22 | DGA1 | 22345606
TAG lipase (1-18:1, 2-16:1, 3-16:0), lipid particle | triglyceride (1-18:1, 2-16:1, 3-16:0) + H2O → H+ + palmitate + diglyceride (1-18:1, 2-16:1) | lipid particle | 3.1.1.-, 3.1.1.3 | LDH1 or TGL4 or TGL3 or TGL5 | 22345606
diacylglycerol acyltransferase (1-18:1, 2-16:1, 3-16:1), lipid particle | palmitoleoyl-CoA(4-) + diglyceride (1-18:1, 2-16:1) → coenzyme A + triglyceride (1-18:1, 2-16:1, 3-16:1) | lipid particle | 2.3.1.20, 2.3.1.22 | DGA1 | 22345606
TAG lipase (1-18:1, 2-16:1, 3-16:1), lipid particle | triglyceride (1-18:1, 2-16:1, 3-16:1) + H2O → H+ + palmitoleate + diglyceride (1-18:1, 2-16:1) | lipid particle | 3.1.1.-, 3.1.1.3 | LDH1 or TGL4 or TGL3 or TGL5 | 22345606
diacylglycerol acyltransferase (1-18:1, 2-16:1, 3-18:0), lipid particle | stearoyl-CoA + diglyceride (1-18:1, 2-16:1) → coenzyme A + triglyceride (1-18:1, 2-16:1, 3-18:0) | lipid particle | 2.3.1.20, 2.3.1.22 | DGA1 | 22345606
TAG lipase (1-18:1, 2-16:1, 3-18:0), lipid particle | triglyceride (1-18:1, 2-16:1, 3-18:0) + H2O → H+ + stearate + diglyceride (1-18:1, 2-16:1) | lipid particle | 3.1.1.-, 3.1.1.3 | LDH1 or TGL4 or TGL3 or TGL5 | 22345606
diacylglycerol acyltransferase (1-18:1, 2-16:1, 3-18:1), lipid particle | oleoyl-CoA + diglyceride (1-18:1, 2-16:1) → coenzyme A + triglyceride (1-18:1, 2-16:1, 3-18:1) | lipid particle | 2.3.1.20, 2.3.1.22 | DGA1 | 22345606
TAG lipase (1-18:1, 2-16:1, 3-18:1), lipid particle | triglyceride (1-18:1, 2-16:1, 3-18:1) + H2O → H+ + oleate + diglyceride (1-18:1, 2-16:1) | lipid particle | 3.1.1.-, 3.1.1.3 | LDH1 or TGL4 or TGL3 or TGL5 | 22345606
DAG lipase (1-18:1, 2-16:1), lipid particle | diglyceride (1-18:1, 2-16:1) + H2O → H+ + palmitoleate + 1-monoglyceride (18:1) | lipid particle | 3.1.1.3 | TGL3 | 22345606
diacylglycerol acyltransferase (1-18:1, 2-18:1, 3-16:0), lipid particle | palmitoyl-CoA + diglyceride (1-18:1, 2-18:1) → coenzyme A + triglyceride (1-18:1, 2-18:1, 3-16:0) | lipid particle | 2.3.1.20, 2.3.1.22 | DGA1 | 22345606
TAG lipase (1-18:1, 2-18:1, 3-16:0), lipid particle | triglyceride (1-18:1, 2-18:1, 3-16:0) + H2O → H+ + palmitate + diglyceride (1-18:1, 2-18:1) | lipid particle | 3.1.1.-, 3.1.1.3 | LDH1 or TGL4 or TGL3 or TGL5 | 22345606
diacylglycerol acyltransferase (1-18:1, 2-18:1, 3-16:1), lipid particle | palmitoleoyl-CoA(4-) + diglyceride (1-18:1, 2-18:1) → coenzyme A + triglyceride (1-18:1, 2-18:1, 3-16:1) | lipid particle | 2.3.1.20, 2.3.1.22 | DGA1 | 22345606
TAG lipase (1-18:1, 2-18:1, 3-16:1), lipid particle | triglyceride (1-18:1, 2-18:1, 3-16:1) + H2O → H+ + palmitoleate + diglyceride (1-18:1, 2-18:1) | lipid particle | 3.1.1.-, 3.1.1.3 | LDH1 or TGL4 or TGL3 or TGL5 | 22345606
diacylglycerol acyltransferase (1-18:1, 2-18:1, 3-18:0), lipid particle | stearoyl-CoA + diglyceride (1-18:1, 2-18:1) → coenzyme A + triglyceride (1-18:1, 2-18:1, 3-18:0) | lipid particle | 2.3.1.20, 2.3.1.22 | DGA1 | 22345606
TAG lipase (1-18:1, 2-18:1, 3-18:0), lipid particle | triglyceride (1-18:1, 2-18:1, 3-18:0) + H2O → H+ + stearate + diglyceride (1-18:1, 2-18:1) | lipid particle | 3.1.1.-, 3.1.1.3 | LDH1 or TGL4 or TGL3 or TGL5 | 22345606
diacylglycerol acyltransferase (1-18:1, 2-18:1, 3-18:1), lipid particle | oleoyl-CoA + diglyceride (1-18:1, 2-18:1) → coenzyme A + triglyceride (1-18:1, 2-18:1, 3-18:1) | lipid particle | 2.3.1.20, 2.3.1.22 | DGA1 | 22345606
TAG lipase (1-18:1, 2-18:1, 3-18:1), lipid particle | triglyceride (1-18:1, 2-18:1, 3-18:1) + H2O → H+ + oleate + diglyceride (1-18:1, 2-18:1) | lipid particle | 3.1.1.-, 3.1.1.3 | LDH1 or TGL4 or TGL3 or TGL5 | 22345606
DAG lipase (1-18:1, 2-18:1), lipid particle | diglyceride (1-18:1, 2-18:1) + H2O → H+ + oleate + 1-monoglyceride (18:1) | lipid particle | 3.1.1.3 | TGL3 | 22345606
DGPP phosphatase (1-16:0, 2-16:1), vacuolar membrane | H2O + 1,2-diacylglycerol 3-diphosphate (1-16:0, 2-16:1) → phosphatidate (1-16:0, 2-16:1) + phosphate + 2 H+ | vacuolar membrane | 3.1.3.4, 3.1.3.81 | DPP1 | 22345606
PA kinase (1-16:0, 2-16:1), vacuolar membrane | phosphatidate (1-16:0, 2-16:1) + H+ + ATP ⇌ ADP + 1,2-diacylglycerol 3-diphosphate (1-16:0, 2-16:1) | vacuolar membrane | - | - | -
DGPP phosphatase (1-16:1, 2-16:1), vacuolar membrane | H2O + 1,2-diacylglycerol 3-diphosphate (1-16:1, 2-16:1) → phosphate + phosphatidate (1-16:1, 2-16:1) + 2 H+ | vacuolar membrane | 3.1.3.4, 3.1.3.81 | DPP1 | 22345606
PA kinase (1-16:1, 2-16:1), vacuolar membrane | phosphatidate (1-16:1, 2-16:1) + H+ + ATP ⇌ ADP + 1,2-diacylglycerol 3-diphosphate (1-16:1, 2-16:1) | vacuolar membrane | - | - | -
DGPP phosphatase (1-18:0, 2-16:1), vacuolar membrane | H2O + 1,2-diacylglycerol 3-diphosphate (1-18:0, 2-16:1) → phosphate + phosphatidate (1-18:0, 2-16:1) + 2 H+ | vacuolar membrane | 3.1.3.4, 3.1.3.81 | DPP1 | 22345606
PA kinase (1-18:0, 2-16:1), vacuolar membrane | phosphatidate (1-18:0, 2-16:1) + H+ + ATP ⇌ ADP + 1,2-diacylglycerol 3-diphosphate (1-18:0, 2-16:1) | vacuolar membrane | - | - | -
DGPP phosphatase (1-18:1, 2-16:1), vacuolar membrane | H2O + 1,2-diacylglycerol 3-diphosphate (1-18:1, 2-16:1) → phosphate + phosphatidate (1-18:1, 2-16:1) + 2 H+ | vacuolar membrane | 3.1.3.4, 3.1.3.81 | DPP1 | 22345606
PA kinase (1-18:1, 2-16:1), vacuolar membrane | phosphatidate (1-18:1, 2-16:1) + H+ + ATP ⇌ ADP + 1,2-diacylglycerol 3-diphosphate (1-18:1, 2-16:1) | vacuolar membrane | - | - | -
DGPP phosphatase (1-16:0, 2-18:1), vacuolar membrane | H2O + 1,2-diacylglycerol 3-diphosphate (1-16:0, 2-18:1) → phosphate + phosphatidate (1-16:0, 2-18:1) + 2 H+ | vacuolar membrane | 3.1.3.4, 3.1.3.81 | DPP1 | 22345606
PA kinase (1-16:0, 2-18:1), vacuolar membrane | phosphatidate (1-16:0, 2-18:1) + H+ + ATP ⇌ ADP + 1,2-diacylglycerol 3-diphosphate (1-16:0, 2-18:1) | vacuolar membrane | - | - | -
DGPP phosphatase (1-16:1, 2-18:1), vacuolar membrane | H2O + 1,2-diacylglycerol 3-diphosphate (1-16:1, 2-18:1) → phosphate + phosphatidate (1-16:1, 2-18:1) + 2 H+ | vacuolar membrane | 3.1.3.4, 3.1.3.81 | DPP1 | 22345606
PA kinase (1-16:1, 2-18:1), vacuolar membrane | phosphatidate (1-16:1, 2-18:1) + H+ + ATP ⇌ ADP + 1,2-diacylglycerol 3-diphosphate (1-16:1, 2-18:1) | vacuolar membrane | - | - | -
DGPP phosphatase (1-18:0, 2-18:1), vacuolar membrane | H2O + 1,2-diacylglycerol 3-diphosphate (1-18:0, 2-18:1) → phosphate + phosphatidate (1-18:0, 2-18:1) + 2 H+ | vacuolar membrane | 3.1.3.4, 3.1.3.81 | DPP1 | 22345606
PA kinase (1-18:0, 2-18:1), vacuolar membrane | phosphatidate (1-18:0, 2-18:1) + H+ + ATP ⇌ ADP + 1,2-diacylglycerol 3-diphosphate (1-18:0, 2-18:1) | vacuolar membrane | - | - | -
DGPP phosphatase (1-18:1, 2-18:1), vacuolar membrane | H2O + 1,2-diacylglycerol 3-diphosphate (1-18:1, 2-18:1) → phosphate + phosphatidate (1-18:1, 2-18:1) + 2 H+ | vacuolar membrane | 3.1.3.4, 3.1.3.81 | DPP1 | 22345606
PA kinase (1-18:1, 2-18:1), vacuolar membrane | phosphatidate (1-18:1, 2-18:1) + H+ + ATP ⇌ ADP + 1,2-diacylglycerol 3-diphosphate (1-18:1, 2-18:1) | vacuolar membrane | - | - | -
DGPP phosphatase (1-16:0, 2-16:1), Golgi membrane | H2O + 1,2-diacylglycerol 3-diphosphate (1-16:0, 2-16:1) → phosphatidate (1-16:0, 2-16:1) + phosphate + 2 H+ | Golgi membrane | 3.1.3.-, 3.1.3.4 | LPP1 | 22345606
PA kinase (1-16:0, 2-16:1), Golgi membrane | phosphatidate (1-16:0, 2-16:1) + H+ + ATP ⇌ ADP + 1,2-diacylglycerol 3-diphosphate (1-16:0, 2-16:1) | Golgi membrane | - | - | -
DGPP phosphatase (1-16:1, 2-16:1), Golgi membrane | H2O + 1,2-diacylglycerol 3-diphosphate (1-16:1, 2-16:1) → phosphate + phosphatidate (1-16:1, 2-16:1) + 2 H+ | Golgi membrane | 3.1.3.-, 3.1.3.4 | LPP1 | 22345606
PA kinase (1-16:1, 2-16:1), Golgi membrane | phosphatidate (1-16:1, 2-16:1) + H+ + ATP ⇌ ADP + 1,2-diacylglycerol 3-diphosphate (1-16:1, 2-16:1) | Golgi membrane | - | - | -
DGPP phosphatase (1-18:0, 2-16:1), Golgi membrane | H2O + 1,2-diacylglycerol 3-diphosphate (1-18:0, 2-16:1) → phosphate + phosphatidate (1-18:0, 2-16:1) + 2 H+ | Golgi membrane | 3.1.3.-, 3.1.3.4 | LPP1 | 22345606
PA kinase (1-18:0, 2-16:1), Golgi membrane | phosphatidate (1-18:0, 2-16:1) + H+ + ATP ⇌ ADP + 1,2-diacylglycerol 3-diphosphate (1-18:0, 2-16:1) | Golgi membrane | - | - | -
DGPP phosphatase (1-18:1, 2-16:1), Golgi membrane | H2O + 1,2-diacylglycerol 3-diphosphate (1-18:1, 2-16:1) → phosphate + phosphatidate (1-18:1, 2-16:1) + 2 H+ | Golgi membrane | 3.1.3.-, 3.1.3.4 | LPP1 | 22345606
PA kinase (1-18:1, 2-16:1), Golgi membrane | phosphatidate (1-18:1, 2-16:1) + H+ + ATP ⇌ ADP + 1,2-diacylglycerol 3-diphosphate (1-18:1, 2-16:1) | Golgi membrane | - | - | -
DGPP phosphatase (1-16:0, 2-18:1), Golgi membrane | H2O + 1,2-diacylglycerol 3-diphosphate (1-16:0, 2-18:1) → phosphate + phosphatidate (1-16:0, 2-18:1) + 2 H+ | Golgi membrane | 3.1.3.-, 3.1.3.4 | LPP1 | 22345606
PA kinase (1-16:0, 2-18:1), Golgi membrane | phosphatidate (1-16:0, 2-18:1) + H+ + ATP ⇌ ADP + 1,2-diacylglycerol 3-diphosphate (1-16:0, 2-18:1) | Golgi membrane | - | - | -
DGPP phosphatase (1-16:1, 2-18:1), Golgi membrane | H2O + 1,2-diacylglycerol 3-diphosphate (1-16:1, 2-18:1) → phosphate + phosphatidate (1-16:1, 2-18:1) + 2 H+ | Golgi membrane | 3.1.3.-, 3.1.3.4 | LPP1 | 22345606
PA kinase (1-16:1, 2-18:1), Golgi membrane | phosphatidate (1-16:1, 2-18:1) + H+ + ATP ⇌ ADP + 1,2-diacylglycerol 3-diphosphate (1-16:1, 2-18:1) | Golgi membrane | - | - | -
DGPP phosphatase (1-18:0, 2-18:1), Golgi membrane | H2O + 1,2-diacylglycerol 3-diphosphate (1-18:0, 2-18:1) → phosphate + phosphatidate (1-18:0, 2-18:1) + 2 H+ | Golgi membrane | 3.1.3.-, 3.1.3.4 | LPP1 | 22345606
PA kinase (1-18:0, 2-18:1), Golgi membrane | phosphatidate (1-18:0, 2-18:1) + H+ + ATP ⇌ ADP + 1,2-diacylglycerol 3-diphosphate (1-18:0, 2-18:1) | Golgi membrane | - | - | -
DGPP phosphatase (1-18:1, 2-18:1), Golgi membrane | H2O + 1,2-diacylglycerol 3-diphosphate (1-18:1, 2-18:1) → phosphate + phosphatidate (1-18:1, 2-18:1) + 2 H+ | Golgi membrane | 3.1.3.-, 3.1.3.4 | LPP1 | 22345606
PA kinase (1-18:1, 2-18:1), Golgi membrane | phosphatidate (1-18:1, 2-18:1) + H+ + ATP ⇌ ADP + 1,2-diacylglycerol 3-diphosphate (1-18:1, 2-18:1) | Golgi membrane | - | - | -